One subsystem of SRR9205540.asm1 (Gibbons-Lab/2021_microbiome_course_data), a genome-scale metabolic model of an organism or community that the file does not name: 3 reactions and 4 genes.
The model file names no subsystems; reactions are grouped by the subsystem or pathway that their identifiers have in BiGG, VMH, KEGG or MetaCyc, so a group may be only a fragment of its pathway.

1. Acid phosphatase (FMN), EC 3.1.3.102, 3.1.3.2
   FMN C17H19N4O9P + H2O => Phosphate + Riboflavin C17H20N4O6  (cytosol)
   Genes: k141_42_299 or k141_49_55

2. GTP cyclohydrolase II
   GTP + 3 H2O => 2 5 Diamino 6 hydroxy 4 5 phosphoribosylamino pyrimidine + Formate + 2 H+ + Diphosphate  (cytosol)
   Genes: k141_17_145

3. Diaminohydroxyphosphoribosylaminopyrimidine deaminase
   2 5 Diamino 6 hydroxy 4 5 phosphoribosylamino pyrimidine + H2O + H+ => 5-Amino-6-(5'-phosphoribosylamino)uracil + Ammonium  (cytosol)
   Genes: k141_46_35

Genes: k141_42_299, k141_49_55, k141_46_35, k141_17_145

Subsystem: Riboflavin metabolism